One subsystem of KBase model GCF_000830005.1, a genome-scale metabolic model of Streptomyces vietnamensis: 9 reactions and 9 genes.
The model file names no subsystems; reactions are grouped by the subsystem or pathway that their identifiers have in BiGG, VMH, KEGG or MetaCyc, so a group may be only a fragment of its pathway.

1. acetyl-CoA:3-methyl-2-oxobutanoate C-acetyltransferase (thioester-hydrolysing, carboxymethyl-forming), EC 2.3.3.13, 4.1.3.12
   H2O + Acetyl-CoA + 3-Methyl-2-oxobutanoate => CoA + H+ + 2-Isopropylmalate  (cytosol)
   Genes: SVTN_RS12505 and SVTN_RS02670
   KEGG R01213

2. 2-Isopropylmalate hydro-lyase, EC 4.2.1.33
   2-Isopropylmalate <=> H2O + 2-Isopropylmaleate  (cytosol)
   Genes: SVTN_RS26970 or SVTN_RS26965 or (SVTN_RS26965 and SVTN_RS26970)
   KEGG R03968

3. 3-Isopropylmalate hydro-lyase, EC 4.2.1.33
   3-Isopropylmalate <=> H2O + 2-Isopropylmaleate  (cytosol)
   Genes: SVTN_RS26970 or SVTN_RS26965 or (SVTN_RS26965 and SVTN_RS26970)
   KEGG R04001

4. (S)-2-Aceto-2-hydroxybutanoate:NADP+ oxidoreductase (isomerizing), EC 1.1.1.86, 5.4.99.3
   2-Aceto-2-hydroxybutanoate <=> (R)-3-Hydroxy-3-methyl-2-oxopentanoate  (cytosol)
   Genes: SVTN_RS26675
   KEGG R05069

5. (R)-2,3-Dihydroxy-3-methylpentanoate:NADP+ oxidoreductase (isomerizing), EC 1.1.1.86
   NADP + 2,3-Dihydroxy-3-methylvalerate <=> NADPH + H+ + (R)-3-Hydroxy-3-methyl-2-oxopentanoate  (cytosol)
   Genes: SVTN_RS26675
   KEGG R05068

6. 3-Isopropylmalate:NAD+ oxidoreductase, EC 1.1.1.85
   NAD + 3-Isopropylmalate <=> NADH + H+ + 2-isopropyl-3-oxosuccinate  (cytosol)
   Genes: SVTN_RS26750
   KEGG R04426

7. L-Isoleucine:NAD+ oxidoreductase(deaminating), EC 1.4.1.9
   H2O + NAD + L-Isoleucine <=> NADH + NH3 + H+ + 3MOP  (cytosol)
   Genes: SVTN_RS20030 and SVTN_RS03325
   KEGG R02196

8. (R)-2,3-Dihydroxy-3-methylpentanoate hydro-lyase, EC 4.2.1.9
   2,3-Dihydroxy-3-methylvalerate => H2O + 3MOP  (cytosol)
   Genes: SVTN_RS16685
   KEGG R05070

9. (R)-2,3-Dihydroxy-3-methylbutanoate:NADP+ oxidoreductase (isomerizing), EC 1.1.1.86
   NADP + 2,3-Dihydroxy-isovalerate <=> NADPH + H+ + 2-Oxo-3-hydroxyisovalerate  (cytosol)
   Genes: SVTN_RS26675
   KEGG R04440

Genes: SVTN_RS12505, SVTN_RS02670, SVTN_RS26675, SVTN_RS26970, SVTN_RS26965, SVTN_RS26750, SVTN_RS20030, SVTN_RS03325, SVTN_RS16685

Subsystem: Valine, leucine and isoleucine biosynthesis